Path2Models BMID000000141662: D-Alanine metabolism
Organism: Lactococcus lactis subsp. lactis (strain KF147)
3 reactions and 4 genes.
The model assigns no subsystems; reactions are grouped by the KEGG pathway of their KEGG reaction, so a group may be only a fragment of its pathway. Arrows are two-way because the pipeline did not curate directions.

- H(+) + D-alanyl-D-alanine + ADP + phosphate ⇌ 2 D-alanine zwitterion + ATP in the intracellular. D-alanine:D-alanine ligase (ADP-forming) (EC 6.3.2.4), encoded by LLKF_0396. KEGG R01150.
- D-alanine zwitterion ⇌ L-alanine zwitterion in the intracellular. alanine racemase (EC 5.1.1.1), encoded by LLKF_0857. KEGG R00401.
- H(+) + diphosphate(3-) + AMP + O-D-alanyl-poly(ribitol phosphate) ⇌ D-alanine zwitterion + poly(ribitol phosphate) + ATP in the intracellular. D-Alanine:poly(ribitol phosphate) ligase (AMP-forming) (EC 6.1.1.13), encoded by LLKF_1324 or LLKF_1326. KEGG R02718.

Genes: LLKF_0396, LLKF_0857, LLKF_1324, LLKF_1326